Cardiolipin Biosynthesis CL(a-13:0/a-17:0/a-15:0/i-19:0) (SMP0044338, PW045242)

Organism: Homo sapiens
Category: Disease

Summary:
Cardiolipin (CL) is an important component of the inner mitochondrial membrane where it constitutes about 20% of the total lipid composition. It is essential for the optimal function of numerous enzymes that are involved in mitochondrial energy metabolism. (Wikipedia) Cardiolipin biosynthesis occurs mainly in the mitochondria, but there also exists an alternative synthesis route for CDP-diacylglycerol that takes place in the endoplasmic reticulum. This second route may supplement this pathway. All membrane-localized enzymes are coloured dark green in the image. First, dihydroxyacetone phosphate (or glycerone phosphate) from glycolysis is used by the cytosolic enzyme glycerol-3-phosphate dehydrogenase [NAD(+)] to synthesize sn-glycerol 3-phosphate. Second, the mitochondrial outer membrane enzyme glycerol-3-phosphate acyltransferase esterifies an acyl-group to the sn-1 position of sn-glycerol 3-phosphate to form 1-acyl-sn-glycerol 3-phosphate (lysophosphatidic acid or LPA). Third, the enzyme 1-acyl-sn-glycerol-3-phosphate acyltransferase converts LPA into phosphatidic acid (PA or 1,2-diacyl-sn-glycerol 3-phosphate) by esterifying an acyl-group to the sn-2 position of the glycerol backbone. PA is then transferred to the inner mitochondrial membrane to continue cardiolipin synthesis. Fourth, magnesium-dependent phosphatidate cytidylyltransferase catalyzes the conversion of PA into CDP-diacylglycerol. Fifth, CDP-diacylglycerol--glycerol-3-phosphate 3-phosphatidyltransferase synthesizes phosphatidylglycerophosphate (PGP). Sixth, phosphatidylglycerophosphatase and protein-tyrosine phosphatase dephosphorylates PGP to form phosphatidylglycerol (PG). Last, cardiolipin synthase catalyzes the synthesis of cardiolipin by transferring a phosphatidyl group from a second CDP-diacylglycerol to PG. It requires a divalent metal cation cofactor. Newly synthesized cardiolipins undergo remodeling, a process carried out by the enzyme tafazzin. A mutated tafazzin gene disrupts this post-synthetic remodeling and causes Barth syndrome (BTHS), an X-linked human disease (PMID: 16973164). BTHS patients seem to lack acyl specificity and consequently, many potential cardiolipin species can exist (PMID: 16226238).

Proteins:
Phosphatidate cytidylyltransferase 2 (CDS2, O95674); Cardiolipin synthase (CRLS1, Q9UJA2); CDP-diacylglycerol--glycerol-3-phosphate 3-phosphatidyltransferase, mitochondrial (PGS1, Q32NB8); Glycerol-3-phosphate acyltransferase 1, mitochondrial (GPAM, Q9HCL2); Glycerol-3-phosphate dehydrogenase [NAD(+)], cytoplasmic (GPD1, P21695); Phosphatidylglycerophosphatase and protein-tyrosine phosphatase 1 (PTPMT1, Q8WUK0); 1-acyl-sn-glycerol-3-phosphate acyltransferase epsilon (AGPAT5, Q9NUQ2)

Metabolites:
Anteisoheptadecanoyl-CoA; Anteisotridecanoyl-CoA; CDP-DG(a-13:0/a-17:0); CDP-DG(a-15:0/i-19:0); CL(a-13:0/a-17:0/a-15:0/i-19:0); Coenzyme A; Cytidine monophosphate; Cytidine triphosphate; Dihydroxyacetone phosphate; Glycerol 3-phosphate; Hydrogen Ion; LPA(a-13:0/0:0); NAD; NADH; PA(a-13:0/a-17:0); PG(a-13:0/a-17:0); PGP(a-13:0/a-17:0); Phosphate; Pyrophosphate; Water

Reactions and transport:
1. NADH + Dihydroxyacetone phosphate + Hydrogen Ion => NAD + Glycerol 3-phosphate; enzyme: Glycerol-3-phosphate dehydrogenase [NAD(+)], cytoplasmic (GPD1)
2. Anteisotridecanoyl-CoA + Glycerol 3-phosphate => Coenzyme A + LPA(a-13:0/0:0); enzyme: Glycerol-3-phosphate acyltransferase 1, mitochondrial (GPAM)
3. Anteisoheptadecanoyl-CoA + LPA(a-13:0/0:0) => Coenzyme A + PA(a-13:0/a-17:0); enzyme: 1-acyl-sn-glycerol-3-phosphate acyltransferase epsilon (AGPAT5)
4. Cytidine triphosphate + PA(a-13:0/a-17:0) => CDP-DG(a-13:0/a-17:0) + Pyrophosphate; enzyme: Phosphatidate cytidylyltransferase 2 (CDS2); EC 2.7.7.41
5. CDP-DG(a-13:0/a-17:0) + Glycerol 3-phosphate => Cytidine monophosphate + PGP(a-13:0/a-17:0); enzyme: CDP-diacylglycerol--glycerol-3-phosphate 3-phosphatidyltransferase, mitochondrial (PGS1); EC 2.7.8.5
6. Water + PGP(a-13:0/a-17:0) => PG(a-13:0/a-17:0) + Phosphate; enzyme: Phosphatidylglycerophosphatase and protein-tyrosine phosphatase 1 (PTPMT1)
7. PG(a-13:0/a-17:0) + CDP-DG(a-15:0/i-19:0) => Cytidine monophosphate + CL(a-13:0/a-17:0/a-15:0/i-19:0); enzyme: Cardiolipin synthase (CRLS1)

Linked pathways:
Glycolysis via Dihydroxyacetone phosphate

References:
PMID 16678169, PMID 21173190, PMID 22409430, PMID 18238778, PMID 16460752, PMID 24549054, PMID 7772607, PMID 14702039, PMID 17974005